A KEGG organism pathway
Organism: Clostridium beijerinckii NCIMB 8052 (Prokaryotes > Bacteria > Clostridia > Clostridium) (part 7 of 7)
Genes are placed on KEGG's reference pathway by orthology. The organism may not use every step.

## Further reactions
* Maltose 6'-phosphate <=> D-Glucose 6-phosphate. H2O + Maltose 6'-phosphate <=> D-Glucose + D-Glucose 6-phosphate (R00838, EC 3.2.1.122). Catalysed by maltose-6'-phosphate glucosidase: Cbei_4704, Cbei_4805, Cbei_5018.
* D-Sorbitol <=> D-Fructose. D-Sorbitol + NAD+ <=> D-Fructose + NADH + H+ (R00875, EC 1.1.1.14). Catalysed by L-iditol 2-dehydrogenase: Cbei_0223, Cbei_0544, Cbei_3890.
* D-Ribose <=> D-Ribose 5-phosphate. ATP + D-Ribose <=> ADP + D-Ribose 5-phosphate (R01051, EC 2.7.1.15). Catalysed by ribokinase: Cbei_4076.
* ADP-ribose <=> D-Ribose 5-phosphate. ADP-ribose + H2O <=> AMP + D-Ribose 5-phosphate (R01054, EC 3.6.1.13, 3.6.1.-). Catalysed by ADP-ribose diphosphatase: Cbei_2546.
* Butanal <=> Butanoyl-CoA. Butanal + CoA + NAD+ <=> Butanoyl-CoA + NADH + H+ (R01172, EC 1.2.1.10). Catalysed by acetaldehyde dehydrogenase / alcohol dehydrogenase: Cbei_0305.
* Butanoylphosphate <=> Butanoyl-CoA. Butanoyl-CoA + Orthophosphate <=> CoA + Butanoylphosphate (R01174, EC 2.3.1.19). Catalysed by phosphate butyryltransferase: Cbei_0203.
* O-Acetyl-L-homoserine <=> L-Homocysteine. O-Acetyl-L-homoserine + Hydrogen sulfide <=> L-Homocysteine + Acetate (R01287, EC 2.5.1.49). Catalysed by O-acetylhomoserine (thiol)-lyase: Cbei_0609, Cbei_0622, Cbei_0766, Cbei_3543.
* 2-Oxosuccinamate <=> Oxaloacetate. 2-Oxosuccinamate + H2O <=> Oxaloacetate + Ammonia (R00348, EC 3.5.1.3). Catalysed by omega-amidase: Cbei_4352.
* 1,4-beta-D-Xylan <=> D-Xylose. D-Xylose + 1,4-beta-D-Xylan <=> 1,4-beta-D-Xylan + H2O (R01433, EC 3.2.1.37). Catalysed by xylan 1,4-beta-xylosidase: Cbei_4126, Cbei_4972.
* 2-Dehydro-3-deoxy-D-xylonate <=> Pyruvate. 2-Dehydro-3-deoxy-D-xylonate <=> Pyruvate + Glycolaldehyde (R01782, EC 4.1.2.28). Catalysed by 2-dehydro-3-deoxy-D-pentonate aldolase: Cbei_4128.
* D-Xylose <=> D-Xylulose (R01432, EC 5.3.1.5). Catalysed by xylose isomerase: Cbei_2383.
* Cob(I)alamin <=> Cobamide coenzyme. ATP + Cob(I)alamin <=> Triphosphate + Cobamide coenzyme (R01492, EC 2.5.1.17). Catalysed by cob(I)alamin adenosyltransferase: Cbei_1263.
* Deoxycytidine <=> dCMP. dCMP + H2O <=> Deoxycytidine + Orthophosphate (R01664, EC 3.1.3.5). Catalysed by 5'/3'-nucleotidase: Cbei_1007; 2',3'-cyclic-nucleotide 2'-phosphodiesterase / 3'-nucleotidase / 5'-nucleotidase: Cbei_0635.
* Butanoylphosphate <=> Butanoic acid. ATP + Butanoic acid <=> ADP + Butanoylphosphate (R01688, EC 2.7.2.7). Catalysed by butyrate kinase: Cbei_0204, Cbei_4006, Cbei_4609.
* Butanoic acid <=> Butanoyl-CoA. Butanoyl-CoA + Acetate <=> Butanoic acid + Acetyl-CoA (R01179, EC 2.8.3.8). Catalysed by acetate CoA/acetoacetate CoA-transferase alpha subunit: Cbei_2654, Cbei_3833; acetate CoA/acetoacetate CoA-transferase beta subunit: Cbei_2653, Cbei_3834.
* (R)-S-Lactoylglutathione <=> (R)-Lactate. (R)-S-Lactoylglutathione + H2O <=> Glutathione + (R)-Lactate (R01736, EC 3.1.2.6). Catalysed by hydroxyacylglutathione hydrolase: Cbei_1542.
* O-Acetyl-L-homoserine <=> L-Homoserine. Acetyl-CoA + L-Homoserine <=> CoA + O-Acetyl-L-homoserine (R01776, EC 2.3.1.31). Catalysed by homoserine O-succinyltransferase/O-acetyltransferase: Cbei_1279.
* O-Acetyl-L-homoserine <=> L-Homocysteine. O-Acetyl-L-homoserine + Thiosulfate + Thioredoxin + H+ <=> L-Homocysteine + Sulfite + Thioredoxin disulfide + Acetate (R02026). Catalysed by cystathionine gamma-synthase: Cbei_0239; O-acetylhomoserine (thiol)-lyase: Cbei_0609, Cbei_0622, Cbei_0766, Cbei_3543.
* Imidazole-4-acetaldehyde <=> Imidazole-4-acetate. Imidazole-4-acetaldehyde + NAD+ + H2O <=> Imidazole-4-acetate + NADH + H+ (R04065, EC 1.2.1.3). Catalysed by aldehyde dehydrogenase (NAD+): Cbei_0727, Cbei_0729, Cbei_1953.
* N-Methylhistamine <=> Methylimidazole acetaldehyde. N-Methylhistamine + H2O + Oxygen <=> Methylimidazole acetaldehyde + Ammonia + Hydrogen peroxide (R04674, EC 1.4.3.4). Catalysed by monoamine oxidase: Cbei_2598, Cbei_4105.
* D-Mannitol 1-phosphate <=> D-Fructose 6-phosphate. D-Mannitol 1-phosphate + NAD+ <=> D-Fructose 6-phosphate + NADH + H+ (R00758, EC 1.1.1.17). Catalysed by mannitol-1-phosphate 5-dehydrogenase: Cbei_0245, Cbei_0531.
* Propane-1,2-diol <=> (S)-Lactaldehyde. Propane-1,2-diol + NAD+ <=> (S)-Lactaldehyde + NADH + H+ (R02257, EC 1.1.1.77). Catalysed by lactaldehyde reductase: Cbei_0455.
* (S)-Lactaldehyde <=> Methylglyoxal. (S)-Lactaldehyde + NADP+ <=> Methylglyoxal + NADPH + H+ (R02260, EC 1.1.1.283). Catalysed by methylglyoxal/glyoxal reductase: Cbei_3512.
* (S)-Lactaldehyde <=> Methylglyoxal. (S)-Lactaldehyde + NAD+ <=> Methylglyoxal + NADH + H+ (R10715, EC 1.1.1.6). Catalysed by glycerol dehydrogenase: Cbei_2753.
* Nicotinamide-beta-riboside <=> Nicotinamide. Nicotinamide-beta-riboside + Orthophosphate <=> Nicotinamide + alpha-D-Ribose 1-phosphate (R02294, EC 2.4.2.1). Catalysed by purine-nucleoside phosphorylase: Cbei_3125, Cbei_4142.
* Nicotinamide-beta-riboside <=> Nicotinamide D-ribonucleotide. Nicotinamide D-ribonucleotide + H2O <=> Nicotinamide-beta-riboside + Orthophosphate (R02323, EC 3.1.3.5). Catalysed by 5'/3'-nucleotidase: Cbei_1007; 2',3'-cyclic-nucleotide 2'-phosphodiesterase / 3'-nucleotidase / 5'-nucleotidase: Cbei_0635.
* Nicotinamide D-ribonucleotide <=> NAD+. NAD+ + H2O <=> AMP + Nicotinamide D-ribonucleotide (R00103, EC 3.6.1.22). Catalysed by NAD+ diphosphatase: Cbei_3282.
* Nicotinamide D-ribonucleotide <=> NAD+. ATP + Nicotinamide D-ribonucleotide <=> Diphosphate + NAD+ (R00137, EC 2.7.7.18). Catalysed by nicotinate-nucleotide adenylyltransferase: Cbei_0513.
* Nicotinamide D-ribonucleotide <=> Nicotinamide. Nicotinamide D-ribonucleotide + Diphosphate <=> Nicotinamide + 5-Phospho-alpha-D-ribose 1-diphosphate (R01271, EC 2.4.2.12). Catalysed by nicotinamide phosphoribosyltransferase: Cbei_2078.
* Propane-1-ol <=> Propanal. Propane-1-ol + NAD+ <=> Propanal + NADH + H+ (R02377, EC 1.1.1.202). Catalysed by 1-propanol dehydrogenase: Cbei_4053.
* L-Rhamnose <=> L-Rhamnulose (R02437, EC 5.3.1.14). Catalysed by L-rhamnose isomerase: Cbei_0446.
* L-Rhamnulose <=> L-Rhamnulose 1-phosphate. ATP + L-Rhamnulose <=> ADP + L-Rhamnulose 1-phosphate (R03014, EC 2.7.1.5). Catalysed by rhamnulokinase: Cbei_0445.
* L-Rhamnulose 1-phosphate <=> Glycerone phosphate. L-Rhamnulose 1-phosphate <=> Glycerone phosphate + (S)-Lactaldehyde (R02263, EC 4.1.2.19). Catalysed by rhamnulose-1-phosphate aldolase: Cbei_0454.
* Deoxycytidine <=> Deoxyuridine. Deoxycytidine + H2O <=> Deoxyuridine + Ammonia (R02485, EC 3.5.4.5). Catalysed by cytidine deaminase: Cbei_3128, Cbei_3434.
* Deoxyuridine <=> dUMP. ATP + Deoxyuridine <=> ADP + dUMP (R02099, EC 2.7.1.21). Catalysed by thymidine kinase: Cbei_0402.
* Deoxyuridine <=> dUMP. dUMP + H2O <=> Deoxyuridine + Orthophosphate (R02102, EC 3.1.3.5). Catalysed by 5'/3'-nucleotidase: Cbei_1007; 2',3'-cyclic-nucleotide 2'-phosphodiesterase / 3'-nucleotidase / 5'-nucleotidase: Cbei_0635.
* Deoxyuridine <=> Uracil. Deoxyuridine + Orthophosphate <=> Uracil + 2-Deoxy-D-ribose 1-phosphate (R02484, EC 2.4.2.3, 2.4.2.1). Catalysed by uridine phosphorylase: Cbei_3129; purine-nucleoside phosphorylase: Cbei_3125, Cbei_4142.
* (R)-S-Lactoylglutathione <=> Methylglyoxal. (R)-S-Lactoylglutathione <=> Glutathione + Methylglyoxal (R02530, EC 4.4.1.5). Catalysed by lactoylglutathione lyase: Cbei_1899, Cbei_2157, Cbei_3233, Cbei_3437.
* Mannitol <=> D-Mannitol 1-phosphate. Protein N(pi)-phospho-L-histidine + Mannitol <=> Protein histidine + D-Mannitol 1-phosphate (R02704, EC 2.7.1.197). Catalysed by mannitol PTS system EIIA component: Cbei_0244, Cbei_0525; mannitol PTS system EIICBA or EIICB component: Cbei_0242, Cbei_0527.
* beta-D-Fructose 6-phosphate <=> alpha-D-Glucose 6-phosphate. alpha-D-Glucose 6-phosphate <=> beta-D-Fructose 6-phosphate (R02740, EC 5.3.1.9). Catalysed by glucose-6-phosphate isomerase: Cbei_0341.
* 2-Deoxy-D-ribose 1-phosphate <=> 2-Deoxy-D-ribose 5-phosphate (R02749, EC 5.4.2.7). Catalysed by phosphopentomutase: Cbei_3127.
* 2-Deoxy-D-ribose 5-phosphate <=> D-Glyceraldehyde 3-phosphate. 2-Deoxy-D-ribose 5-phosphate <=> D-Glyceraldehyde 3-phosphate + Acetaldehyde (R01066, EC 4.1.2.4). Catalysed by deoxyribose-phosphate aldolase: Cbei_0748, Cbei_3120, Cbei_4143.
* 2-Deoxy-D-ribose 5-phosphate <=> Deoxyribose. 2-Deoxy-D-ribose 5-phosphate + ADP <=> Deoxyribose + ATP (R02750, EC 2.7.1.15). Catalysed by ribokinase: Cbei_4076.
* 3-Oxoacyl-[acyl-carrier protein] <=> (3R)-3-Hydroxyacyl-[acyl-carrier protein]. (3R)-3-Hydroxyacyl-[acyl-carrier protein] + NADP+ <=> 3-Oxoacyl-[acyl-carrier protein] + NADPH + H+ (R02767, EC 1.1.1.100). Catalysed by 3-oxoacyl-[acyl-carrier protein] reductase: Cbei_1071, Cbei_2398, Cbei_3904.
* (3R)-3-Hydroxyacyl-[acyl-carrier protein] <=> trans-2,3-Dehydroacyl-[acyl-carrier protein]. (3R)-3-Hydroxyacyl-[acyl-carrier protein] <=> trans-2,3-Dehydroacyl-[acyl-carrier protein] + H2O (R10208, EC 4.2.1.59). Catalysed by 3-hydroxyacyl-[acyl-carrier-protein] dehydratase: Cbei_1074.
* UDP-N-acetylmuramoyl-L-alanine <=> UDP-N-acetylmuramoyl-L-alanyl-D-glutamate. ATP + UDP-N-acetylmuramoyl-L-alanine + D-Glutamate <=> ADP + Orthophosphate + UDP-N-acetylmuramoyl-L-alanyl-D-glutamate (R02783, EC 6.3.2.9). Catalysed by UDP-N-acetylmuramoylalanine--D-glutamate ligase: Cbei_0107.
* UDP-N-acetylmuramoyl-L-alanyl-gamma-D-glutamyl-L-lysine <=> UDPMurNAc(oyl-L-Ala-D-gamma-Glu-L-Lys-D-Ala-D-Ala). ATP + UDP-N-acetylmuramoyl-L-alanyl-gamma-D-glutamyl-L-lysine + D-Alanyl-D-alanine <=> ADP + Orthophosphate + UDPMurNAc(oyl-L-Ala-D-gamma-Glu-L-Lys-D-Ala-D-Ala) (R04573, EC 6.3.2.10). Catalysed by UDP-N-acetylmuramoyl-tripeptide--D-alanyl-D-alanine ligase: Cbei_1581.
* UDPMurNAc(oyl-L-Ala-D-gamma-Glu-L-Lys-D-Ala-D-Ala) <=> MurAc(oyl-L-Ala-D-gamma-Glu-L-Lys-D-Ala-D-Ala)-diphospho-undecaprenol. UDPMurNAc(oyl-L-Ala-D-gamma-Glu-L-Lys-D-Ala-D-Ala) + di-trans,poly-cis-Undecaprenyl phosphate <=> UMP + MurAc(oyl-L-Ala-D-gamma-Glu-L-Lys-D-Ala-D-Ala)-diphospho-undecaprenol (R05629, EC 2.7.8.13). Catalysed by phospho-N-acetylmuramoyl-pentapeptide-transferase: Cbei_1582.
* MurAc(oyl-L-Ala-D-gamma-Glu-L-Lys-D-Ala-D-Ala)-diphospho-undecaprenol <=> Undecaprenyl-diphospho-N-acetylmuramoyl-(N-acetylglucosamine)-L-alanyl-gamma-D-glutamyl-L-lysyl-D-alanyl-D-alanine. MurAc(oyl-L-Ala-D-gamma-Glu-L-Lys-D-Ala-D-Ala)-diphospho-undecaprenol + UDP-N-acetyl-alpha-D-glucosamine <=> Undecaprenyl-diphospho-N-acetylmuramoyl-(N-acetylglucosamine)-L-alanyl-gamma-D-glutamyl-L-lysyl-D-alanyl-D-alanine + UDP (R05662, EC 2.4.1.227). Catalysed by UDP-N-acetylglucosamine--N-acetylmuramyl-(pentapeptide) pyrophosphoryl-undecaprenol N-acetylglucosamine transferase: Cbei_4320.
* Undecaprenyl-diphospho-N-acetylmuramoyl-(N-acetylglucosamine)-L-alanyl-gamma-D-glutamyl-L-lysyl-D-alanyl-D-alanine <=> Undecaprenyl-diphospho-N-acetylmuramoyl-(N-acetylglucosamine)-L-alanyl-D-isoglutaminyl-L-lysyl-D-alanyl-D-alanine. ATP + Undecaprenyl-diphospho-N-acetylmuramoyl-(N-acetylglucosamine)-L-alanyl-gamma-D-glutamyl-L-lysyl-D-alanyl-D-alanine + Ammonia <=> ADP + Orthophosphate + Undecaprenyl-diphospho-N-acetylmuramoyl-(N-acetylglucosamine)-L-alanyl-D-isoglutaminyl-L-lysyl-D-alanyl-D-alanine (R05030, EC 6.3.5.13). Catalysed by lipid II isoglutaminyl synthase (glutamine-hydrolysing): Cbei_0942; lipid II isoglutaminyl synthase (glutamine-hydrolysing): Cbei_0943.
* XTP <=> Xanthosine 5'-phosphate. XTP + H2O <=> Xanthosine 5'-phosphate + Diphosphate (R02720, EC 3.6.1.66). Catalysed by XTP/dITP diphosphohydrolase: Cbei_0356.
* 5-Hydroxyindoleacetaldehyde <=> Serotonin. Serotonin + H2O + Oxygen <=> 5-Hydroxyindoleacetaldehyde + Ammonia + Hydrogen peroxide (R02908, EC 1.4.3.4). Catalysed by monoamine oxidase: Cbei_2598, Cbei_4105.
* Pantetheine <=> Pantetheine 4'-phosphate. ATP + Pantetheine <=> ADP + Pantetheine 4'-phosphate (R02971, EC 2.7.1.33). Catalysed by type III pantothenate kinase: Cbei_0102.
* Vinylacetyl-CoA <=> Crotonoyl-CoA (R03031, EC 5.3.3.3). Catalysed by 4-hydroxybutyryl-CoA dehydratase / vinylacetyl-CoA-Delta-isomerase: Cbei_2100.
* 3-Mercaptolactate <=> Mercaptopyruvate. 3-Mercaptolactate + NAD+ <=> Mercaptopyruvate + NADH + H+ (R03104, EC 1.1.1.27). Catalysed by L-lactate dehydrogenase: Cbei_1014, Cbei_2789, Cbei_4072, Cbei_4903.
* UDP-N-acetylmuramoyl-L-alanine <=> UDP-N-acetylmuramate. ATP + UDP-N-acetylmuramate + L-Alanine <=> ADP + Orthophosphate + UDP-N-acetylmuramoyl-L-alanine (R03193, EC 6.3.2.8). Catalysed by UDP-N-acetylmuramate--alanine ligase: Cbei_0078.
* O-Acetyl-L-homoserine <=> L-Cystathionine. O-Acetyl-L-homoserine + L-Cysteine <=> L-Cystathionine + Acetate (R03217, EC 2.5.1.48). Catalysed by cystathionine gamma-synthase: Cbei_0239.
* 4-Trimethylammoniobutanal <=> 4-Trimethylammoniobutanoate. 4-Trimethylammoniobutanal + NAD+ + H2O <=> 4-Trimethylammoniobutanoate + NADH + H+ (R03283, EC 1.2.1.3). Catalysed by aldehyde dehydrogenase (NAD+): Cbei_0727, Cbei_0729, Cbei_1953.
* 2-Carboxy-2,5-dihydro-5-oxofuran-2-acetate <=> 2-Oxo-2,3-dihydrofuran-5-acetate. 2-Carboxy-2,5-dihydro-5-oxofuran-2-acetate <=> 2-Oxo-2,3-dihydrofuran-5-acetate + CO2 (R03470, EC 4.1.1.44). Catalysed by 4-carboxymuconolactone decarboxylase: Cbei_2372, Cbei_2729.
* 2',3'-Cyclic AMP <=> 3'-AMP. 2',3'-Cyclic AMP + H2O <=> 3'-AMP (R03537, EC 3.1.4.16). Catalysed by 2',3'-cyclic-nucleotide 2'-phosphodiesterase / 3'-nucleotidase / 5'-nucleotidase: Cbei_0635.
* 3'-AMP <=> Adenosine. 3'-AMP + H2O <=> Adenosine + Orthophosphate (R01562, EC 3.1.3.6). Catalysed by 5'/3'-nucleotidase: Cbei_1007; 2',3'-cyclic-nucleotide 2'-phosphodiesterase / 3'-nucleotidase / 5'-nucleotidase: Cbei_0635.
* 2',3'-Cyclic UMP <=> 3'-UMP. 2',3'-Cyclic UMP + H2O <=> 3'-UMP (R03538, EC 3.1.4.16). Catalysed by 2',3'-cyclic-nucleotide 2'-phosphodiesterase / 3'-nucleotidase / 5'-nucleotidase: Cbei_0635.
* 3'-UMP <=> Uridine. 3'-UMP + H2O <=> Uridine + Orthophosphate (R01877, EC 3.1.3.6). Catalysed by 5'/3'-nucleotidase: Cbei_1007; 2',3'-cyclic-nucleotide 2'-phosphodiesterase / 3'-nucleotidase / 5'-nucleotidase: Cbei_0635.
* Butanal <=> 1-Butanol. Butanal + NADH + H+ <=> 1-Butanol + NAD+ (R03544, EC 1.1.1.-). Catalysed by butanol dehydrogenase: Cbei_2421.
* Butanal <=> 1-Butanol. Butanal + NADPH + H+ <=> 1-Butanol + NADP+ (R03545, EC 1.1.1.-). Catalysed by butanol dehydrogenase: Cbei_2421.
* Carbamate <=> Carbamoyl phosphate. ATP + Carbamate <=> ADP + Carbamoyl phosphate (R01395, EC 2.7.2.2, 6.3.5.5). Catalysed by carbamate kinase: Cbei_1969; carbamoyl-phosphate synthase large subunit: Cbei_0029; carbamoyl-phosphate synthase small subunit: Cbei_0028.
* D-Allose 6-phosphate <=> D-Allulose 6-phosphate (R09030, EC 5.3.1.6). Catalysed by ribose 5-phosphate isomerase B: Cbei_0227, Cbei_0407, Cbei_0548.
* L-Selenocysteine <=> L-Alanine + Hydrogen selenide. L-Selenocysteine + Reduced acceptor <=> Hydrogen selenide + L-Alanine + Acceptor (R03599, EC 4.4.1.16). Catalysed by cysteine desulfurase / selenocysteine lyase: Cbei_0585, Cbei_1851.
* Glutaminyl-tRNA <=> L-Glutamine. ATP + L-Glutamine + tRNA(Gln) <=> AMP + Diphosphate + Glutaminyl-tRNA (R03652, EC 6.1.1.18). Catalysed by glutaminyl-tRNA synthetase: Cbei_1429.
* Aminoacetone <=> Methylglyoxal. Aminoacetone + H2O + Oxygen <=> Methylglyoxal + Ammonia + Hydrogen peroxide (R02529, EC 1.4.3.4). Catalysed by monoamine oxidase: Cbei_2598, Cbei_4105.
* Glutaminyl-tRNA <=> L-Glutamyl-tRNA(Gln). Glutaminyl-tRNA + L-Glutamate + Orthophosphate + ADP <=> L-Glutamyl-tRNA(Gln) + L-Glutamine + ATP + H2O (R03905, EC 6.3.5.7). Catalysed by aspartyl-tRNA(Asn)/glutamyl-tRNA(Gln) amidotransferase subunit A: Cbei_2128; aspartyl-tRNA(Asn)/glutamyl-tRNA(Gln) amidotransferase subunit B: Cbei_2129; aspartyl-tRNA(Asn)/glutamyl-tRNA(Gln) amidotransferase subunit C: Cbei_2127.
* 2',3'-Cyclic CMP <=> 3'-CMP. 2',3'-Cyclic CMP + H2O <=> 3'-CMP (R03929, EC 3.1.4.16). Catalysed by 2',3'-cyclic-nucleotide 2'-phosphodiesterase / 3'-nucleotidase / 5'-nucleotidase: Cbei_0635.
* 3'-CMP <=> Cytidine. 3'-CMP + H2O <=> Cytidine + Orthophosphate (R02370, EC 3.1.3.6). Catalysed by 5'/3'-nucleotidase: Cbei_1007; 2',3'-cyclic-nucleotide 2'-phosphodiesterase / 3'-nucleotidase / 5'-nucleotidase: Cbei_0635.
* 2-Aminoethylphosphonate <=> Phosphonoacetaldehyde. 2-Aminoethylphosphonate + Pyruvate <=> Phosphonoacetaldehyde + L-Alanine (R04152, EC 2.6.1.37). Catalysed by 2-aminoethylphosphonate-pyruvate transaminase: Cbei_4336.
* alpha-D-Galactosyl-(1->4)-beta-D-galactosyl-(1->4)-beta-D-glucosyl-(1<->1)-ceramide <=> Lactosylceramide. alpha-D-Galactosyl-(1->4)-beta-D-galactosyl-(1->4)-beta-D-glucosyl-(1<->1)-ceramide + H2O <=> D-Galactose + Lactosylceramide (R03618, EC 3.2.1.22). Catalysed by alpha-galactosidase: Cbei_4359; alpha-galactosidase: Cbei_4441, Cbei_4442.
* 2-Methylbut-2-enoyl-CoA <=> (S)-2-Methylbutanoyl-CoA. (S)-2-Methylbutanoyl-CoA + Acceptor <=> 2-Methylbut-2-enoyl-CoA + Reduced acceptor (R03172, EC 1.3.8.1). Catalysed by butyryl-CoA dehydrogenase: Cbei_0322, Cbei_2035, Cbei_2883, Cbei_4542.
* Phenylpropanoate <=> trans-Cinnamate. Phenylpropanoate + NAD+ <=> trans-Cinnamate + NADH + H+ (R02252, EC 1.3.1.31). Catalysed by 2-enoate reductase: Cbei_1927, Cbei_2731.
* 5-Hydroxyindoleacetaldehyde <=> 5-Hydroxyindoleacetate. 5-Hydroxyindoleacetaldehyde + NAD+ + H2O <=> 5-Hydroxyindoleacetate + H+ + NADH (R04903, EC 1.2.1.3). Catalysed by aldehyde dehydrogenase (NAD+): Cbei_0727, Cbei_0729, Cbei_1953.
* 5-Hydroxykynurenamine <=> 4,6-Dihydroxyquinoline. 5-Hydroxykynurenamine + H2O + Oxygen <=> 4,6-Dihydroxyquinoline + Ammonia + Hydrogen peroxide + H2O (R04908, EC 1.4.3.4). Catalysed by monoamine oxidase: Cbei_2598, Cbei_4105.
* L-Selenocysteine <=> L-Selenocystathionine. O-Phosphorylhomoserine + L-Selenocysteine <=> L-Selenocystathionine + Orthophosphate (R04944, EC 2.5.1.48). Catalysed by cystathionine gamma-synthase: Cbei_0239.
* L-Selenocystathionine <=> Selenohomocysteine. L-Selenocystathionine + H2O <=> Selenohomocysteine + Ammonia + Pyruvate (R04941, EC 4.4.1.13). Catalysed by cysteine-S-conjugate beta-lyase: Cbei_0240, Cbei_0629; cysteine-S-conjugate beta-lyase: Cbei_1781, Cbei_2705.
* Selenohomocysteine <=> L-Selenomethionine. Selenohomocysteine + 5-Methyltetrahydropteroyltri-L-glutamate <=> L-Selenomethionine + Tetrahydropteroyltri-L-glutamate (R09365, EC 2.1.1.13). Catalysed by 5-methyltetrahydrofolate--homocysteine methyltransferase: Cbei_1402, Cbei_3100; methionine synthase / methylenetetrahydrofolate reductase (NADH): Cbei_1828.
* L-Selenomethionine <=> Selenomethionyl-tRNA(Met). ATP + L-Selenomethionine + tRNA(Met) <=> AMP + Diphosphate + Selenomethionyl-tRNA(Met) (R04773, EC 6.1.1.10). Catalysed by methionyl-tRNA synthetase: Cbei_0055, Cbei_3185.
* L-Selenocysteine <=> L-Selenocystathionine. O-Succinyl-L-homoserine + L-Selenocysteine <=> L-Selenocystathionine + Succinate (R04946, EC 2.5.1.48). Catalysed by cystathionine gamma-synthase: Cbei_0239.
* 2',3'-Cyclic GMP <=> Guanosine 3'-phosphate. 2',3'-Cyclic GMP + H2O <=> Guanosine 3'-phosphate (R05135, EC 3.1.4.16). Catalysed by 2',3'-cyclic-nucleotide 2'-phosphodiesterase / 3'-nucleotidase / 5'-nucleotidase: Cbei_0635.
* Guanosine 3'-phosphate <=> Guanosine. Guanosine 3'-phosphate + H2O <=> Guanosine + Orthophosphate (R02148, EC 3.1.3.6). Catalysed by 5'/3'-nucleotidase: Cbei_1007; 2',3'-cyclic-nucleotide 2'-phosphodiesterase / 3'-nucleotidase / 5'-nucleotidase: Cbei_0635.
* trans-3-Chloroacrylic acid <=> trans-3-Chloroallyl aldehyde. trans-3-Chloroallyl aldehyde + H2O <=> trans-3-Chloroacrylic acid + 2 H+ (R05237, EC 1.2.1.3). Catalysed by aldehyde dehydrogenase (NAD+): Cbei_0727, Cbei_0729, Cbei_1953.
* trans-3-Chloroallyl aldehyde <=> trans-3-Chloro-2-propene-1-ol. trans-3-Chloro-2-propene-1-ol + NAD+ <=> trans-3-Chloroallyl aldehyde + NADH + H+ (R05233, EC 1.1.1.1). Catalysed by acetaldehyde dehydrogenase / alcohol dehydrogenase: Cbei_0305.
* cis-3-Chloroacrylic acid <=> cis-3-Chloroallyl aldehyde. cis-3-Chloroallyl aldehyde + H2O <=> cis-3-Chloroacrylic acid + 2 H+ (R05238, EC 1.2.1.3). Catalysed by aldehyde dehydrogenase (NAD+): Cbei_0727, Cbei_0729, Cbei_1953.
* cis-3-Chloroallyl aldehyde <=> cis-3-Chloro-2-propene-1-ol. cis-3-Chloro-2-propene-1-ol + NAD+ <=> cis-3-Chloroallyl aldehyde + NADH + H+ (R05234, EC 1.1.1.1). Catalysed by acetaldehyde dehydrogenase / alcohol dehydrogenase: Cbei_0305.
* Chloroacetic acid <=> Chloroacetaldehyde. Chloroacetaldehyde + NAD+ + H2O <=> Chloroacetic acid + NADH + H+ (R05286, EC 1.2.1.3). Catalysed by aldehyde dehydrogenase (NAD+): Cbei_0727, Cbei_0729, Cbei_1953.
* Chloroacetic acid <=> Glycolate. Chloroacetic acid + H2O <=> Glycolate + Hydrochloric acid (R05287, EC 3.8.1.2). Catalysed by 2-haloacid dehalogenase: Cbei_3260, Cbei_3361.
* Cobalt-precorrin 3 <=> Cobalt-precorrin 4. Cobalt-precorrin 3 + S-Adenosyl-L-methionine <=> Cobalt-precorrin 4 + S-Adenosyl-L-homocysteine (R05809, EC 2.1.1.131). Catalysed by precorrin-3B C17-methyltransferase / cobalt-factor III methyltransferase: Cbei_1257.
* D-Sorbitol <=> Sorbitol 6-phosphate. Protein N(pi)-phospho-L-histidine + D-Sorbitol <=> Protein histidine + Sorbitol 6-phosphate (R05820, EC 2.7.1.198). Catalysed by glucitol/sorbitol PTS system EIIA component: Cbei_0339; glucitol/sorbitol PTS system EIIB component: Cbei_0337; glucitol/sorbitol PTS system EIIC component: Cbei_0336.
* Sorbitol 6-phosphate <=> Sorbose 1-phosphate. Sorbitol 6-phosphate + NADP+ <=> Sorbose 1-phosphate + NADPH + H+ (R03234, EC 1.1.1.-). Catalysed by L-sorbose 1-phosphate reductase: Cbei_0528.
* Sorbitol 6-phosphate <=> D-Fructose 6-phosphate. Sorbitol 6-phosphate + NAD+ <=> D-Fructose 6-phosphate + NADH + H+ (R07133, EC 1.1.1.140). Catalysed by sorbitol-6-phosphate 2-dehydrogenase: Cbei_0340.
* L-Allothreonine <=> Glycine. L-Allothreonine <=> Glycine + Acetaldehyde (R06171, EC 4.1.2.48). Catalysed by threonine aldolase: Cbei_4155.
* N-Acetyl-D-galactosamine <=> N-Acetyl-D-galactosamine 6-phosphate. N-Acetyl-D-galactosamine + Protein N(pi)-phospho-L-histidine <=> N-Acetyl-D-galactosamine 6-phosphate + Protein histidine (R08366, EC 2.7.1.-). Catalysed by N-acetylgalactosamine PTS system EIIA component: Cbei_2905.
* D-Galactosamine <=> D-Galactosamine 6-phosphate. D-Galactosamine + Protein N(pi)-phospho-L-histidine <=> D-Galactosamine 6-phosphate + Protein histidine (R08367, EC 2.7.1.-). Catalysed by N-acetylgalactosamine PTS system EIIA component: Cbei_2905; galactosamine PTS system EIIB component: Cbei_2908; galactosamine PTS system EIIC component: Cbei_2907; galactosamine PTS system EIID component: Cbei_2906.
* 1D-chiro-Inositol <=> 1-Keto-D-chiro-inositol. 1D-chiro-Inositol + NAD+ <=> 1-Keto-D-chiro-inositol + NADH + H+ (R09951, EC 1.1.1.369). Catalysed by myo-inositol 2-dehydrogenase / D-chiro-inositol 1-dehydrogenase: Cbei_4547.
* scyllo-Inositol <=> 2,4,6/3,5-Pentahydroxycyclohexanone. scyllo-Inositol + NADP+ <=> 2,4,6/3,5-Pentahydroxycyclohexanone + NADPH + H+ (R09954, EC 1.1.1.-). Catalysed by scyllo-inositol 2-dehydrogenase (NADP+): Cbei_3259.
* Linamarin <=> Acetone cyanohydrin. Linamarin + H2O <=> Acetone cyanohydrin + beta-D-Glucose (R10040, EC 3.2.1.21). Catalysed by beta-glucosidase: Cbei_3765, Cbei_3771, Cbei_3868, Cbei_4022, Cbei_4674, Cbei_4974; beta-glucosidase: Cbei_3814.
* Propane-1,2-diol <=> Hydroxyacetone. Propane-1,2-diol + NAD+ <=> Hydroxyacetone + NADH + H+ (R10717, EC 1.1.1.6). Catalysed by glycerol dehydrogenase: Cbei_2753.
* (S)-2-Aminobutanoate <=> 2-Oxobutanoate. (S)-2-Aminobutanoate + 2-Oxoglutarate <=> 2-Oxobutanoate + L-Glutamate (R10991, EC 2.6.1.42). Catalysed by branched-chain amino acid aminotransferase: Cbei_1043, Cbei_4313.
* (S)-2-Aminobutanoate <=> gamma-L-Glutamyl-L-2-aminobutyrate. ATP + L-Glutamate + (S)-2-Aminobutanoate <=> ADP + Orthophosphate + gamma-L-Glutamyl-L-2-aminobutyrate (R10993, EC 6.3.2.2). Catalysed by glutamate---cysteine ligase: Cbei_1862.
* Isomaltose <=> D-Glucose. Isomaltose + H2O <=> alpha-D-Glucose + D-Glucose (R01718, EC 3.2.1.10). Catalysed by oligo-1,6-glucosidase: Cbei_0735, Cbei_1444.
* Acyl-[acyl-carrier protein] <=> Acyl phosphate. Acyl-[acyl-carrier protein] + Orthophosphate <=> Acyl phosphate + Acyl-carrier protein (R12240, EC 2.3.1.274). Catalysed by phosphate acyltransferase: Cbei_1168.
* Daidzin <=> Daidzein. Daidzin + H2O <=> Daidzein + beta-D-Glucose (R13051, EC 3.2.1.21). Catalysed by beta-glucosidase: Cbei_3765, Cbei_3771, Cbei_3868, Cbei_4022, Cbei_4674, Cbei_4974; beta-glucosidase: Cbei_3814.
* Kaempferol <=> Dihydrokaempferol (R13068). Catalysed by flavone/flavonol reductase: Cbei_3046, Cbei_3109.
* Acyl-[acyl-carrier protein] + Malonyl-[acyl-carrier protein] <=> 3-Oxoacyl-[acyl-carrier protein] + CO2 + Acyl-carrier protein (R02768, EC 2.3.1.179). Catalysed by 3-oxoacyl-[acyl-carrier-protein] synthase II: Cbei_1072, Cbei_3989.

## Other genes on the map
* Cbei_0412: ATP synthase F0, A subunit [K02108]
* Cbei_0414: ATP synthase F0, B subunit [K02109]
* Cbei_0413: ATP synthase F0, C subunit [K02110]
* Cbei_0416: ATP synthase F1, alpha subunit [K02111; EC 7.1.2.2, 7.2.2.1]
* Cbei_0418: ATP synthase F1, beta subunit [K02112; EC 7.1.2.2, 7.2.2.1]
* Cbei_0415: ATP synthase F1, delta subunit [K02113]
* Cbei_0419: ATP synthase F1, epsilon subunit [K02114]
* Cbei_0417: ATP synthase F1, gamma subunit [K02115]
* Cbei_4562: glucosamine-6-phosphate isomerase [K02564; EC 3.5.99.6]
* Cbei_0989: O-antigen polymerase [K02847; EC 2.4.99.26]
* Cbei_4860: Peptidoglycan glycosyltransferase [K05364]
* Cbei_4230: penicillin-binding protein, 1A family [K05366; EC 2.4.99.28, 3.4.16.4]
* Cbei_0494: penicillin-binding protein, transpeptidase [K05515; EC 3.4.16.4]
* Cbei_0519: Serine-type D-Ala-D-Ala carboxypeptidase [K07258; EC 3.4.16.4]
* Cbei_0941: Serine-type D-Ala-D-Ala carboxypeptidase [K07258; EC 3.4.16.4]
* Cbei_1874: Serine-type D-Ala-D-Ala carboxypeptidase [K07258; EC 3.4.16.4]
* Cbei_1879: Serine-type D-Ala-D-Ala carboxypeptidase [K07258; EC 3.4.16.4]
* Cbei_3664: peptidase M15B and M15C, D,D-carboxypeptidase VanY/endolysin [K07260; EC 3.4.17.14]
* Cbei_1578: stage V sporulation protein D [K08384]
* Cbei_1579: stage V sporulation protein D [K08384]
* Cbei_2968: DoxX family protein [K16937; EC 1.8.5.2]
* Cbei_3846: hypothetical protein [K16937; EC 1.8.5.2]

The pathway described above: Metabolic pathways - Clostridium beijerinckii NCIMB 8052
KEGG pathway cbe01100

## Modules complete in this genome
* Valine/isoleucine biosynthesis, pyruvate => valine / 2-oxobutanoate => isoleucine (M00019)
* Serine biosynthesis, glycerate-3P => serine (M00020)
* Cysteine biosynthesis, serine => cysteine (M00021)
* Tryptophan biosynthesis, chorismate => tryptophan (M00023)
* C10-C20 isoprenoid biosynthesis, bacteria (M00364)
* Histidine biosynthesis, PRPP => histidine (M00026)
* Ornithine biosynthesis, glutamate => ornithine (M00028)
* Adenine ribonucleotide biosynthesis, IMP => ADP,ATP (M00049)
* Guanine ribonucleotide biosynthesis, IMP => GDP,GTP (M00050)
* De novo pyrimidine biosynthesis, glutamine (+ PRPP) => UMP (M00051)
* Pyrimidine ribonucleotide biosynthesis, UMP => UDP/UTP,CDP/CTP (M00052)
* Deoxyribonucleotide biosynthesis, ADP/GDP/CDP/UDP => dATP/dGTP/dCTP/dUTP (M00053)
* beta-Oxidation, acyl-CoA synthesis (M00086)
* GABA biosynthesis, eukaryotes, putrescine => GABA (M00135)
* Glucuronate degradation, glucuronate => pyruvate + glyceraldehyde-3P (M00061)
* C1-unit interconversion, prokaryotes (M00140)
* Formaldehyde assimilation, ribulose monophosphate pathway (M00345)
* Glycolysis, core module involving three-carbon compounds (M00002)
* PRPP biosynthesis, ribose-5P => PRPP (M00005)
* Glycolysis (Embden-Meyerhof pathway), glucose => pyruvate (M00001)
* NAD biosynthesis, aspartate => quinolinate => NAD (M00115)
* Pantothenate biosynthesis, valine/L-aspartate => pantothenate (M00119)
* Pentose phosphate pathway, non-oxidative phase, fructose-6P => ribose-5P (M00007)
* Proline biosynthesis, glutamate => proline (M00015)
* Methionine biosynthesis, aspartate => homoserine => methionine (M00017)
* Threonine biosynthesis, aspartate => homoserine => threonine (M00018)
* Coenzyme A biosynthesis, pantothenate => CoA (M00120)
* Cobalamin biosynthesis, cobyrinate a,c-diamide => cobalamin (M00122)
* C5 isoprenoid biosynthesis, non-mevalonate pathway (M00096)
* UDP-Glc biosynthesis, Glc => UDP-Glc (M00549)
* Galactose degradation, Leloir pathway, galactose => alpha-D-glucose-1P (M00632)
* UDP-Gal biosynthesis, Gal => UDP-Gal (M00554)
* Isoleucine biosynthesis, threonine => 2-oxobutanoate => isoleucine (M00570)
* Galacturonate degradation, bacteria, galacturonate => pyruvate + glyceraldehyde-3P (M00631)
* F-type ATPase, prokaryotes and chloroplasts (M00157)
* Phosphate acetyltransferase-acetate kinase pathway, acetyl-CoA => acetate (M00579)
* Pentose phosphate pathway, archaea, fructose-6P => ribose-5P (M00580)
* Leucine biosynthesis, 2-oxoisovalerate => 2-oxoisocaproate (M00432)
* Fatty acid biosynthesis, initiation (M00082)
* Fatty acid biosynthesis, elongation (M00083)
* Pyruvate oxidation, pyruvate => acetyl-CoA (M00307)
* Phosphatidylethanolamine (PE) biosynthesis, PA => PS => PE (M00093)
* Nitrogen fixation, nitrogen => ammonia (M00175)
* Arginine biosynthesis, ornithine => arginine (M00844)
* Heme biosynthesis, archaea, siroheme => heme (M00847)
* Glycogen degradation, glycogen => glucose-6P (M00855)
* dTDP-L-Rha biosynthesis, Glc-1P => dTDP-L-Rha (M00793)
* Glycogen biosynthesis, glucose-1P => glycogen/starch (M00854)
* Pyrimidine deoxyribonucleotide biosynthesis, UDP => dTTP (M00938)
* UDP-GlcNAc biosynthesis, prokaryotes, Fru-6P => UDP-GlcNAc (M00909)
* Pyridoxal phosphate biosynthesis, R5P + glyceraldehyde-3P + glutamine => pyridoxal-P (M00916)
* Thiamine salvage pathway, HMP/HET => TMP (M00899)
* Cobalamin biosynthesis, anaerobic, uroporphyrinogen III => sirohydrochlorin => cobyrinate a,c-diamide (M00924)
* UDP-MurNAc biosynthesis, Fru-6P => UDP-MurNAc (M00995)
* PreQ1 biosynthesis, GTP => 7-Aminomethyl-7-deazaguanine (M00988)
* UDP-ManNAc3NAcA biosynthesis, UDP-GlcNAc => UDP-ManNAc3NAcA (M01035)
